Drug metabolism - cytochrome P450 in Lentilactobacillus sunkii DSM 19904
Subsystem of Lactobacillus sunkii DSM 19904 (Tjmoutinho/Lactobacillus), a genome-scale metabolic model of Lentilactobacillus sunkii DSM 19904. It holds 3 reactions and 6 genes.
The model file names no subsystems; reactions are grouped by the subsystem or pathway that their identifiers have in BiGG, VMH, KEGG or MetaCyc, so a group may be only a fragment of its pathway.

reaction | equation | compartment | EC | gene rule | PMID
4-hydroxy-5-phenyltetrahydro-1,3-oxazin-2-one:NAD+ oxidoreductase | NAD + 4-Hydroxy-5-phenyltetrahydro-1,3-oxazin-2-one <-> NADH + H+ + 5-Phenyl-1,3-oxazinane-2,4-dione | cytosol | 1.1.1.1 | 1423808_._3_._peg_._128 or 1423808_._3_._peg_._1425 or 1423808_._3_._peg_._1426 or 1423808_._3_._peg_._1929 or 1423808_._3_._peg_._256 or 1423808_._3_._peg_._809 | -
alcophosphamide:NAD+ oxidoreductase | NADH + H+ + Aldophosphamide <-> NAD + Alcophosphamide | cytosol | 1.1.1.1 | 1423808_._3_._peg_._128 or 1423808_._3_._peg_._1425 or 1423808_._3_._peg_._1426 or 1423808_._3_._peg_._1929 or 1423808_._3_._peg_._256 or 1423808_._3_._peg_._809 | -
2-phenyl-1,3-propanediol monocarbamate:NAD+ oxidoreductase | NAD + 2-Phenyl-1,3-propanediol monocarbamate <-> NADH + H+ + 3-Carbamoyl-2-phenylpropionaldehyde | cytosol | 1.1.1.1 | 1423808_._3_._peg_._128 or 1423808_._3_._peg_._1425 or 1423808_._3_._peg_._1426 or 1423808_._3_._peg_._1929 or 1423808_._3_._peg_._256 or 1423808_._3_._peg_._809 | -